1496.3072.PATRIC.KEGGprot.bhi (csbl/cdifficile_diet_interactions): Glutathione metabolism
Organism: an organism or community that the file does not name
8 reactions and 9 genes.
The model file names no subsystems; reactions are grouped by the subsystem or pathway that their identifiers have in BiGG, VMH, KEGG or MetaCyc, so a group may be only a fragment of its pathway.
Identifiers like cdf:CD630_15340 are KEGG genes, often of other species, which seem to stand in for this genome's matching genes.

1. (5-Glutamyl)-peptide:amino-acid 5-glutamyltransferase (rxn11997_c), EC 2.3.2.2
   R-S-Glutathione + H2O <-> R-S-Cysteinylglycine + L-Glutamate  (cytosol)
   Genes: cdf:CD630_15340 or hpaz:K756_11830

2. Glutathione Gamma-Glutamylaminopeptidase (rxn33431_c), EC 2.3.2.2, 3.4.19.13
   H2O + GSH <-> L-Glutamate + Cys-Gly  (cytosol)
   Genes: cdf:CD630_15340 or hpaz:K756_11830

3. L-cysteinylglycine dipeptidase (rxn32991_c), EC 3.4.11.1, 3.4.11.2, 3.4.11.23
   Cys-Gly + H2O <-> Glycine + L-Cysteine  (cytosol)
   Genes: fla:SY85_08705 or cdf:CD630_13000 or ise:JBKA6_1364 or cdf:CD630_07080

4. Cytosol Aminopeptidase (rxn31689_c), EC 3.4.11.1, 3.4.11.2, 3.4.11.23
   R-S-Cysteinylglycine + H2O <-> R-S-Alanine + Glycine  (cytosol)
   Genes: fla:SY85_08705 or cdf:CD630_13000 or ise:JBKA6_1364 or cdf:CD630_07080

5. Glutathione:L-Amino-Acid 5-Glutamyltransferase (rxn05952_c), EC 2.3.2.2
   L-Amino acid + GSH <-> (5-L-Glutamyl)-L-amino acid + Cys-Gly  (cytosol)
   Genes: cdf:CD630_15340 or hpaz:K756_11830

6. S-adenosylmethioninamine:cadaverine 3-aminopropyltransferase (rxn12049_c), EC 2.5.1.16
   Cadaverine + S-Adenosylmethioninamine <-> Aminopropylcadaverine + H+ + 5-Methylthioadenosine  (cytosol)
   Genes: cdf:CD630_08900

7. Glutathione Reductase (Nadph) (rxn32133_c), EC 1.6.4.2, 1.8.1.7
   Oxidized glutathione + NADPH + H+ <-> NADP + 2 GSH  (cytosol)
   Genes: llm:llmg_2331

8. GLUTATHIONE PEROXIDASE 6 (rxn33349_c), EC 1.11.1.9
   H2O2 + 2 GSH -> 2 H2O + Oxidized glutathione  (cytosol)
   Genes: hyh:D3Y59_01250